One subsystem of The Consensus Genome-Scale Metabolic Model of Yeast (ModelSEED/ModelSEEDDatabase), a genome-scale metabolic model of an organism or community that the file does not name: 200 reactions and 22 genes (part 1 of 2).

1. myo-inositol-1-phosphate synthase, EC 5.5.1.4
   D-glucose 6-phosphate -> 1D-myo-inositol 1-phosphate  (cytoplasm)
   Genes: COBRAProtein478 [INO1]

2. myo-inositol 1-phosphatase, EC 3.1.3.25
   1D-myo-inositol 1-phosphate + H2O -> myo-inositol + phosphate  (cytoplasm)
   Genes: COBRAProtein193 [INM2] or COBRAProtein404 [INM1]
   Evidence: PMID 10844654

3. triose-phosphate isomerase, EC 5.3.1.1
   dihydroxyacetone phosphate <-> glyceraldehyde 3-phosphate  (cytoplasm)
   Genes: COBRAProtein167 [TPI1]
   Evidence: PMID 6759603

4. PI synthase (1-16:0, 2-16:1), ER membrane, EC 2.7.8.11
   CDP-diacylglycerol (1-16:0, 2-16:1) + myo-inositol -> H+ + CMP + 1-phosphatidyl-1D-myo-inositol (1-16:0, 2-16:1)  (endoplasmic reticulum membrane)
   Genes: COBRAProtein896 [PIS1]
   Evidence: PMID 22345606

5. PI synthase (1-16:1, 2-16:1), ER membrane, EC 2.7.8.11
   CDP-diacylglycerol (1-16:1, 2-16:1) + myo-inositol -> H+ + CMP + 1-phosphatidyl-1D-myo-inositol (1-16:1, 2-16:1)  (endoplasmic reticulum membrane)
   Genes: COBRAProtein896 [PIS1]
   Evidence: PMID 22345606

6. PI synthase (1-18:0, 2-16:1), ER membrane, EC 2.7.8.11
   CDP-diacylglycerol (1-18:0, 2-16:1) + myo-inositol -> H+ + CMP + 1-phosphatidyl-1D-myo-inositol (1-18:0, 2-16:1)  (endoplasmic reticulum membrane)
   Genes: COBRAProtein896 [PIS1]
   Evidence: PMID 22345606

7. PI synthase (1-18:1, 2-16:1), ER membrane, EC 2.7.8.11
   CDP-diacylglycerol (1-18:1, 2-16:1) + myo-inositol -> H+ + CMP + 1-phosphatidyl-1D-myo-inositol (1-18:1, 2-16:1)  (endoplasmic reticulum membrane)
   Genes: COBRAProtein896 [PIS1]
   Evidence: PMID 22345606

8. PI synthase (1-16:0, 2-18:1), ER membrane, EC 2.7.8.11
   CDP-diacylglycerol (1-16:0, 2-18:1) + myo-inositol -> H+ + CMP + 1-phosphatidyl-1D-myo-inositol (1-16:0, 2-18:1)  (endoplasmic reticulum membrane)
   Genes: COBRAProtein896 [PIS1]
   Evidence: PMID 22345606

9. PI synthase (1-16:1, 2-18:1), ER membrane, EC 2.7.8.11
   CDP-diacylglycerol (1-16:1, 2-18:1) + myo-inositol -> H+ + CMP + 1-phosphatidyl-1D-myo-inositol (1-16:1, 2-18:1)  (endoplasmic reticulum membrane)
   Genes: COBRAProtein896 [PIS1]
   Evidence: PMID 22345606

10. PI synthase (1-18:0, 2-18:1), ER membrane, EC 2.7.8.11
   CDP-diacylglycerol (1-18:0, 2-18:1) + myo-inositol -> H+ + CMP + 1-phosphatidyl-1D-myo-inositol (1-18:0, 2-18:1)  (endoplasmic reticulum membrane)
   Genes: COBRAProtein896 [PIS1]
   Evidence: PMID 22345606

11. PI synthase (1-18:1, 2-18:1), ER membrane, EC 2.7.8.11
   CDP-diacylglycerol (1-18:1, 2-18:1) + myo-inositol -> H+ + CMP + 1-phosphatidyl-1D-myo-inositol (1-18:1, 2-18:1)  (endoplasmic reticulum membrane)
   Genes: COBRAProtein896 [PIS1]
   Evidence: PMID 22345606

12. phosphatidylinositol 4-kinase (1-16:0, 2-16:1), vacuolar membrane, EC 2.7.1.67
   1-phosphatidyl-1D-myo-inositol (1-16:0, 2-16:1) + ATP -> H+ + ADP + 1-phosphatidyl-1D-myo-inositol 4-phosphate (1-16:0, 2-16:1)  (vacuolar membrane)
   Genes: COBRAProtein470 [LSB6]
   Evidence: PMID 22345606

13. phosphatidylinositol 4-kinase (1-16:1, 2-16:1), vacuolar membrane, EC 2.7.1.67
   ATP + 1-phosphatidyl-1D-myo-inositol (1-16:1, 2-16:1) -> H+ + ADP + 1-phosphatidyl-1D-myo-inositol 4-phosphate (1-16:1, 2-16:1)  (vacuolar membrane)
   Genes: COBRAProtein470 [LSB6]
   Evidence: PMID 22345606

14. phosphatidylinositol 4-kinase (1-18:0, 2-16:1), vacuolar membrane, EC 2.7.1.67
   ATP + 1-phosphatidyl-1D-myo-inositol (1-18:0, 2-16:1) -> H+ + ADP + 1-phosphatidyl-1D-myo-inositol 4-phosphate (1-18:0, 2-16:1)  (vacuolar membrane)
   Genes: COBRAProtein470 [LSB6]
   Evidence: PMID 22345606

15. phosphatidylinositol 4-kinase (1-18:1, 2-16:1), vacuolar membrane, EC 2.7.1.67
   ATP + 1-phosphatidyl-1D-myo-inositol (1-18:1, 2-16:1) -> H+ + ADP + 1-phosphatidyl-1D-myo-inositol 4-phosphate (1-18:1, 2-16:1)  (vacuolar membrane)
   Genes: COBRAProtein470 [LSB6]
   Evidence: PMID 22345606

16. phosphatidylinositol 4-kinase (1-16:0, 2-18:1), vacuolar membrane, EC 2.7.1.67
   ATP + 1-phosphatidyl-1D-myo-inositol (1-16:0, 2-18:1) -> H+ + ADP + 1-phosphatidyl-1D-myo-inositol 4-phosphate (1-16:0, 2-18:1)  (vacuolar membrane)
   Genes: COBRAProtein470 [LSB6]
   Evidence: PMID 22345606

17. phosphatidylinositol 4-kinase (1-16:1, 2-18:1), vacuolar membrane, EC 2.7.1.67
   ATP + 1-phosphatidyl-1D-myo-inositol (1-16:1, 2-18:1) -> H+ + ADP + 1-phosphatidyl-1D-myo-inositol 4-phosphate (1-16:1, 2-18:1)  (vacuolar membrane)
   Genes: COBRAProtein470 [LSB6]
   Evidence: PMID 22345606

18. phosphatidylinositol 4-kinase (1-18:0, 2-18:1), vacuolar membrane, EC 2.7.1.67
   ATP + 1-phosphatidyl-1D-myo-inositol (1-18:0, 2-18:1) -> H+ + ADP + 1-phosphatidyl-1D-myo-inositol 4-phosphate (1-18:0, 2-18:1)  (vacuolar membrane)
   Genes: COBRAProtein470 [LSB6]
   Evidence: PMID 22345606

19. phosphatidylinositol 4-kinase (1-18:1, 2-18:1), vacuolar membrane, EC 2.7.1.67
   ATP + 1-phosphatidyl-1D-myo-inositol (1-18:1, 2-18:1) -> H+ + ADP + 1-phosphatidyl-1D-myo-inositol 4-phosphate (1-18:1, 2-18:1)  (vacuolar membrane)
   Genes: COBRAProtein470 [LSB6]
   Evidence: PMID 22345606

20. phosphatidylinositol 4-kinase (1-16:0, 2-16:1), nucleus, EC 2.7.1.67
   ATP + 1-phosphatidyl-1D-myo-inositol (1-16:0, 2-16:1) -> ADP + H+ + 1-phosphatidyl-1D-myo-inositol 4-phosphate (1-16:0, 2-16:1)  (nucleus)
   Genes: COBRAProtein739 [PIK1]
   Evidence: PMID 22345606

21. PI 4-P 5-kinase (1-16:0, 2-16:1), nucleus, EC 2.7.1.68
   ATP + 1-phosphatidyl-1D-myo-inositol 4-phosphate (1-16:0, 2-16:1) -> ADP + H+ + 1-phosphatidyl-1D-myo-inositol 4,5-bisphosphate (1-16:0, 2-16:1)  (nucleus)
   Genes: COBRAProtein183 [MSS4]
   Evidence: PMID 22345606

22. PI 4,5-P2 phospholipase C (1-16:0, 2-16:1), nucleus, EC 3.1.4.11
   H2O + 1-phosphatidyl-1D-myo-inositol 4,5-bisphosphate (1-16:0, 2-16:1) -> 1D-myo-inositol 1,4,5-trisphosphate + H+ + diglyceride (1-16:0, 2-16:1)  (nucleus)
   Genes: COBRAProtein877 [PLC1]
   Evidence: PMID 17382260

23. inositol-1,4,5-triphosphate 6-kinase, nucleus, EC 2.7.1.151
   1D-myo-inositol 1,4,5-trisphosphate + ATP + H+ -> 1D-myo-inositol 1,4,5,6-tetrakisphosphate + ADP  (nucleus)
   Genes: COBRAProtein178 [ARG82]
   Evidence: PMID 11956213

24. inositol-1,4,5,6- tetrakisphosphate 3-kinase, nucleus, EC 2.7.1.151
   1D-myo-inositol 1,4,5,6-tetrakisphosphate + ATP + H+ -> ADP + myo-inositol 1,3,4,5,6-pentakisphosphate  (nucleus)
   Genes: COBRAProtein178 [ARG82]
   Evidence: PMID 11956213

25. inositol-1,3,4,5,6-pentakisphosphate 2-kinase, EC 2.7.1.158
   ATP + H+ + myo-inositol 1,3,4,5,6-pentakisphosphate -> ADP + myo-inositol hexakisphosphate  (nucleus)
   Genes: COBRAProtein200 [IPK1]
   Evidence: PMID 10960485

26. inositol-1,4,5-trisphosphate 3-kinase, nucleus, EC 2.7.1.151
   1D-myo-inositol 1,4,5-trisphosphate + ATP + H+ -> 1D-myo-inositol 1,3,4,5-tetrakisphosphate + ADP  (nucleus)
   Genes: COBRAProtein178 [ARG82]
   Evidence: PMID 11956213

27. inositol-1,3,4,5-triphosphate 6-kinase, nucleus, EC 2.7.1.151
   1D-myo-inositol 1,3,4,5-tetrakisphosphate + ATP + H+ -> ADP + myo-inositol 1,3,4,5,6-pentakisphosphate  (nucleus)
   Genes: COBRAProtein178 [ARG82]
   Evidence: PMID 11956213

28. phosphatidylinositol 4-kinase (1-16:1, 2-16:1), nucleus, EC 2.7.1.67
   ATP + 1-phosphatidyl-1D-myo-inositol (1-16:1, 2-16:1) -> ADP + H+ + 1-phosphatidyl-1D-myo-inositol 4-phosphate (1-16:1, 2-16:1)  (nucleus)
   Genes: COBRAProtein739 [PIK1]
   Evidence: PMID 22345606

29. PI 4-P 5-kinase (1-16:1, 2-16:1), nucleus, EC 2.7.1.68
   ATP + 1-phosphatidyl-1D-myo-inositol 4-phosphate (1-16:1, 2-16:1) -> ADP + H+ + 1-phosphatidyl-1D-myo-inositol 4,5-bisphosphate (1-16:1, 2-16:1)  (nucleus)
   Genes: COBRAProtein183 [MSS4]
   Evidence: PMID 22345606

30. PI 4,5-P2 phospholipase C (1-16:1, 2-16:1), nucleus, EC 3.1.4.11
   H2O + 1-phosphatidyl-1D-myo-inositol 4,5-bisphosphate (1-16:1, 2-16:1) -> 1D-myo-inositol 1,4,5-trisphosphate + H+ + diglyceride (1-16:1, 2-16:1)  (nucleus)
   Genes: COBRAProtein877 [PLC1]
   Evidence: PMID 17382260

31. phosphatidylinositol 4-kinase (1-18:0, 2-16:1), nucleus, EC 2.7.1.67
   ATP + 1-phosphatidyl-1D-myo-inositol (1-18:0, 2-16:1) -> ADP + H+ + 1-phosphatidyl-1D-myo-inositol 4-phosphate (1-18:0, 2-16:1)  (nucleus)
   Genes: COBRAProtein739 [PIK1]
   Evidence: PMID 22345606

32. PI 4-P 5-kinase (1-18:0, 2-16:1), nucleus, EC 2.7.1.68
   ATP + 1-phosphatidyl-1D-myo-inositol 4-phosphate (1-18:0, 2-16:1) -> ADP + H+ + 1-phosphatidyl-1D-myo-inositol 4,5-bisphosphate (1-18:0, 2-16:1)  (nucleus)
   Genes: COBRAProtein183 [MSS4]
   Evidence: PMID 22345606

33. PI 4,5-P2 phospholipase C (1-18:0, 2-16:1), nucleus, EC 3.1.4.11
   H2O + 1-phosphatidyl-1D-myo-inositol 4,5-bisphosphate (1-18:0, 2-16:1) -> 1D-myo-inositol 1,4,5-trisphosphate + H+ + diglyceride (1-18:0, 2-16:1)  (nucleus)
   Genes: COBRAProtein877 [PLC1]
   Evidence: PMID 17382260

34. phosphatidylinositol 4-kinase (1-18:1, 2-16:1), nucleus, EC 2.7.1.67
   ATP + 1-phosphatidyl-1D-myo-inositol (1-18:1, 2-16:1) -> ADP + H+ + 1-phosphatidyl-1D-myo-inositol 4-phosphate (1-18:1, 2-16:1)  (nucleus)
   Genes: COBRAProtein739 [PIK1]
   Evidence: PMID 22345606

35. PI 4-P 5-kinase (1-18:1, 2-16:1), nucleus, EC 2.7.1.68
   ATP + 1-phosphatidyl-1D-myo-inositol 4-phosphate (1-18:1, 2-16:1) -> ADP + H+ + 1-phosphatidyl-1D-myo-inositol 4,5-bisphosphate (1-18:1, 2-16:1)  (nucleus)
   Genes: COBRAProtein183 [MSS4]
   Evidence: PMID 22345606

36. PI 4,5-P2 phospholipase C (1-18:1, 2-16:1), nucleus, EC 3.1.4.11
   H2O + 1-phosphatidyl-1D-myo-inositol 4,5-bisphosphate (1-18:1, 2-16:1) -> 1D-myo-inositol 1,4,5-trisphosphate + H+ + diglyceride (1-18:1, 2-16:1)  (nucleus)
   Genes: COBRAProtein877 [PLC1]
   Evidence: PMID 17382260

37. phosphatidylinositol 4-kinase (1-16:0, 2-18:1), nucleus, EC 2.7.1.67
   ATP + 1-phosphatidyl-1D-myo-inositol (1-16:0, 2-18:1) -> ADP + H+ + 1-phosphatidyl-1D-myo-inositol 4-phosphate (1-16:0, 2-18:1)  (nucleus)
   Genes: COBRAProtein739 [PIK1]
   Evidence: PMID 22345606

38. PI 4-P 5-kinase (1-16:0, 2-18:1), nucleus, EC 2.7.1.68
   ATP + 1-phosphatidyl-1D-myo-inositol 4-phosphate (1-16:0, 2-18:1) -> ADP + H+ + 1-phosphatidyl-1D-myo-inositol 4,5-bisphosphate (1-16:0, 2-18:1)  (nucleus)
   Genes: COBRAProtein183 [MSS4]
   Evidence: PMID 22345606

39. PI 4,5-P2 phospholipase C (1-16:0, 2-18:1), nucleus, EC 3.1.4.11
   H2O + 1-phosphatidyl-1D-myo-inositol 4,5-bisphosphate (1-16:0, 2-18:1) -> 1D-myo-inositol 1,4,5-trisphosphate + H+ + diglyceride (1-16:0, 2-18:1)  (nucleus)
   Genes: COBRAProtein877 [PLC1]
   Evidence: PMID 17382260

40. phosphatidylinositol 4-kinase (1-16:1, 2-18:1), nucleus, EC 2.7.1.67
   ATP + 1-phosphatidyl-1D-myo-inositol (1-16:1, 2-18:1) -> ADP + H+ + 1-phosphatidyl-1D-myo-inositol 4-phosphate (1-16:1, 2-18:1)  (nucleus)
   Genes: COBRAProtein739 [PIK1]
   Evidence: PMID 22345606

41. PI 4-P 5-kinase (1-16:1, 2-18:1), nucleus, EC 2.7.1.68
   ATP + 1-phosphatidyl-1D-myo-inositol 4-phosphate (1-16:1, 2-18:1) -> ADP + H+ + 1-phosphatidyl-1D-myo-inositol 4,5-bisphosphate (1-16:1, 2-18:1)  (nucleus)
   Genes: COBRAProtein183 [MSS4]
   Evidence: PMID 22345606

42. PI 4,5-P2 phospholipase C (1-16:1, 2-18:1), nucleus, EC 3.1.4.11
   H2O + 1-phosphatidyl-1D-myo-inositol 4,5-bisphosphate (1-16:1, 2-18:1) -> 1D-myo-inositol 1,4,5-trisphosphate + H+ + diglyceride (1-16:1, 2-18:1)  (nucleus)
   Genes: COBRAProtein877 [PLC1]
   Evidence: PMID 17382260

43. phosphatidylinositol 4-kinase (1-18:0, 2-18:1), nucleus, EC 2.7.1.67
   ATP + 1-phosphatidyl-1D-myo-inositol (1-18:0, 2-18:1) -> ADP + H+ + 1-phosphatidyl-1D-myo-inositol 4-phosphate (1-18:0, 2-18:1)  (nucleus)
   Genes: COBRAProtein739 [PIK1]
   Evidence: PMID 22345606

44. PI 4-P 5-kinase (1-18:0, 2-18:1), nucleus, EC 2.7.1.68
   ATP + 1-phosphatidyl-1D-myo-inositol 4-phosphate (1-18:0, 2-18:1) -> ADP + H+ + 1-phosphatidyl-1D-myo-inositol 4,5-bisphosphate (1-18:0, 2-18:1)  (nucleus)
   Genes: COBRAProtein183 [MSS4]
   Evidence: PMID 22345606

45. PI 4,5-P2 phospholipase C (1-18:0, 2-18:1), nucleus, EC 3.1.4.11
   H2O + 1-phosphatidyl-1D-myo-inositol 4,5-bisphosphate (1-18:0, 2-18:1) -> 1D-myo-inositol 1,4,5-trisphosphate + H+ + diglyceride (1-18:0, 2-18:1)  (nucleus)
   Genes: COBRAProtein877 [PLC1]
   Evidence: PMID 17382260

46. phosphatidylinositol 4-kinase (1-18:1, 2-18:1), nucleus, EC 2.7.1.67
   ATP + 1-phosphatidyl-1D-myo-inositol (1-18:1, 2-18:1) -> ADP + H+ + 1-phosphatidyl-1D-myo-inositol 4-phosphate (1-18:1, 2-18:1)  (nucleus)
   Genes: COBRAProtein739 [PIK1]
   Evidence: PMID 22345606

47. PI 4-P 5-kinase (1-18:1, 2-18:1), nucleus, EC 2.7.1.68
   ATP + 1-phosphatidyl-1D-myo-inositol 4-phosphate (1-18:1, 2-18:1) -> ADP + H+ + 1-phosphatidyl-1D-myo-inositol 4,5-bisphosphate (1-18:1, 2-18:1)  (nucleus)
   Genes: COBRAProtein183 [MSS4]
   Evidence: PMID 22345606

48. PI 4,5-P2 phospholipase C (1-18:1, 2-18:1), nucleus, EC 3.1.4.11
   H2O + 1-phosphatidyl-1D-myo-inositol 4,5-bisphosphate (1-18:1, 2-18:1) -> 1D-myo-inositol 1,4,5-trisphosphate + H+ + diglyceride (1-18:1, 2-18:1)  (nucleus)
   Genes: COBRAProtein877 [PLC1]
   Evidence: PMID 17382260

49. phosphatidylinositol 3-kinase (1-16:0, 2-16:1), vacuolar membrane, EC 2.7.1.137, 2.7.11.1
   1-phosphatidyl-1D-myo-inositol (1-16:0, 2-16:1) + ATP -> H+ + ADP + 1-phosphatidyl-1D-myo-inositol 3-phosphate (1-16:0, 2-16:1)  (vacuolar membrane)
   Genes: COBRAProtein58 [VPS15] and COBRAProtein618 [VPS34]
   Evidence: PMID 22345606

50. PI 3-P 5-kinase (1-16:0, 2-16:1), vacuolar membrane, EC 2.7.1.150
   ATP + 1-phosphatidyl-1D-myo-inositol 3-phosphate (1-16:0, 2-16:1) -> H+ + ADP + 1-phosphatidyl-1D-myo-inositol 3,5-bisphosphate (1-16:0, 2-16:1)  (vacuolar membrane)
   Genes: COBRAProtein297 [FAB1]
   Evidence: PMID 22345606

51. phosphatidylinositol 3-kinase (1-16:1, 2-16:1), vacuolar membrane, EC 2.7.1.137, 2.7.11.1
   ATP + 1-phosphatidyl-1D-myo-inositol (1-16:1, 2-16:1) -> H+ + ADP + 1-phosphatidyl-1D-myo-inositol 3-phosphate (1-16:1, 2-16:1)  (vacuolar membrane)
   Genes: COBRAProtein58 [VPS15] and COBRAProtein618 [VPS34]
   Evidence: PMID 22345606

52. PI 3-P 5-kinase (1-16:1, 2-16:1), vacuolar membrane, EC 2.7.1.150
   ATP + 1-phosphatidyl-1D-myo-inositol 3-phosphate (1-16:1, 2-16:1) -> H+ + ADP + 1-phosphatidyl-1D-myo-inositol 3,5-bisphosphate (1-16:1, 2-16:1)  (vacuolar membrane)
   Genes: COBRAProtein297 [FAB1]
   Evidence: PMID 22345606

53. phosphatidylinositol 3-kinase (1-18:0, 2-16:1), vacuolar membrane, EC 2.7.1.137, 2.7.11.1
   ATP + 1-phosphatidyl-1D-myo-inositol (1-18:0, 2-16:1) -> H+ + ADP + 1-phosphatidyl-1D-myo-inositol 3-phosphate (1-18:0, 2-16:1)  (vacuolar membrane)
   Genes: COBRAProtein58 [VPS15] and COBRAProtein618 [VPS34]
   Evidence: PMID 22345606

54. PI 3-P 5-kinase (1-18:0, 2-16:1), vacuolar membrane, EC 2.7.1.150
   ATP + 1-phosphatidyl-1D-myo-inositol 3-phosphate (1-18:0, 2-16:1) -> H+ + ADP + 1-phosphatidyl-1D-myo-inositol 3,5-bisphosphate (1-18:0, 2-16:1)  (vacuolar membrane)
   Genes: COBRAProtein297 [FAB1]
   Evidence: PMID 22345606

55. phosphatidylinositol 3-kinase (1-18:1, 2-16:1), vacuolar membrane, EC 2.7.1.137, 2.7.11.1
   ATP + 1-phosphatidyl-1D-myo-inositol (1-18:1, 2-16:1) -> H+ + ADP + 1-phosphatidyl-1D-myo-inositol 3-phosphate (1-18:1, 2-16:1)  (vacuolar membrane)
   Genes: COBRAProtein58 [VPS15] and COBRAProtein618 [VPS34]
   Evidence: PMID 22345606

56. PI 3-P 5-kinase (1-18:1, 2-16:1), vacuolar membrane, EC 2.7.1.150
   ATP + 1-phosphatidyl-1D-myo-inositol 3-phosphate (1-18:1, 2-16:1) -> H+ + ADP + 1-phosphatidyl-1D-myo-inositol 3,5-bisphosphate (1-18:1, 2-16:1)  (vacuolar membrane)
   Genes: COBRAProtein297 [FAB1]
   Evidence: PMID 22345606

57. phosphatidylinositol 3-kinase (1-16:0, 2-18:1), vacuolar membrane, EC 2.7.1.137, 2.7.11.1
   ATP + 1-phosphatidyl-1D-myo-inositol (1-16:0, 2-18:1) -> H+ + ADP + 1-phosphatidyl-1D-myo-inositol 3-phosphate (1-16:0, 2-18:1)  (vacuolar membrane)
   Genes: COBRAProtein58 [VPS15] and COBRAProtein618 [VPS34]
   Evidence: PMID 22345606

58. PI 3-P 5-kinase (1-16:0, 2-18:1), vacuolar membrane, EC 2.7.1.150
   ATP + 1-phosphatidyl-1D-myo-inositol 3-phosphate (1-16:0, 2-18:1) -> H+ + ADP + 1-phosphatidyl-1D-myo-inositol 3,5-bisphosphate (1-16:0, 2-18:1)  (vacuolar membrane)
   Genes: COBRAProtein297 [FAB1]
   Evidence: PMID 22345606

59. phosphatidylinositol 3-kinase (1-16:1, 2-18:1), vacuolar membrane, EC 2.7.1.137, 2.7.11.1
   ATP + 1-phosphatidyl-1D-myo-inositol (1-16:1, 2-18:1) -> H+ + ADP + 1-phosphatidyl-1D-myo-inositol 3-phosphate (1-16:1, 2-18:1)  (vacuolar membrane)
   Genes: COBRAProtein58 [VPS15] and COBRAProtein618 [VPS34]
   Evidence: PMID 22345606

60. PI 3-P 5-kinase (1-16:1, 2-18:1), vacuolar membrane, EC 2.7.1.150
   ATP + 1-phosphatidyl-1D-myo-inositol 3-phosphate (1-16:1, 2-18:1) -> H+ + ADP + 1-phosphatidyl-1D-myo-inositol 3,5-bisphosphate (1-16:1, 2-18:1)  (vacuolar membrane)
   Genes: COBRAProtein297 [FAB1]
   Evidence: PMID 22345606

61. phosphatidylinositol 3-kinase (1-18:0, 2-18:1), vacuolar membrane, EC 2.7.1.137, 2.7.11.1
   ATP + 1-phosphatidyl-1D-myo-inositol (1-18:0, 2-18:1) -> H+ + ADP + 1-phosphatidyl-1D-myo-inositol 3-phosphate (1-18:0, 2-18:1)  (vacuolar membrane)
   Genes: COBRAProtein58 [VPS15] and COBRAProtein618 [VPS34]
   Evidence: PMID 22345606

62. PI 3-P 5-kinase (1-18:0, 2-18:1), vacuolar membrane, EC 2.7.1.150
   ATP + 1-phosphatidyl-1D-myo-inositol 3-phosphate (1-18:0, 2-18:1) -> H+ + ADP + 1-phosphatidyl-1D-myo-inositol 3,5-bisphosphate (1-18:0, 2-18:1)  (vacuolar membrane)
   Genes: COBRAProtein297 [FAB1]
   Evidence: PMID 22345606

63. phosphatidylinositol 3-kinase (1-18:1, 2-18:1), vacuolar membrane, EC 2.7.1.137, 2.7.11.1
   ATP + 1-phosphatidyl-1D-myo-inositol (1-18:1, 2-18:1) -> H+ + ADP + 1-phosphatidyl-1D-myo-inositol 3-phosphate (1-18:1, 2-18:1)  (vacuolar membrane)
   Genes: COBRAProtein58 [VPS15] and COBRAProtein618 [VPS34]
   Evidence: PMID 22345606

64. PI 3-P 5-kinase (1-18:1, 2-18:1), vacuolar membrane, EC 2.7.1.150
   ATP + 1-phosphatidyl-1D-myo-inositol 3-phosphate (1-18:1, 2-18:1) -> H+ + ADP + 1-phosphatidyl-1D-myo-inositol 3,5-bisphosphate (1-18:1, 2-18:1)  (vacuolar membrane)
   Genes: COBRAProtein297 [FAB1]
   Evidence: PMID 22345606

65. PI 4,5-P2 phospholipase C (1-16:0, 2-16:1), cytoplasm, EC 3.1.4.11
   H2O + 1-phosphatidyl-1D-myo-inositol 4,5-bisphosphate (1-16:0, 2-16:1) -> H+ + diglyceride (1-16:0, 2-16:1) + 1D-myo-inositol 1,4,5-trisphosphate  (cytoplasm)
   Genes: COBRAProtein877 [PLC1]
   Evidence: PMID 17382260

66. PI 4,5-P2 phospholipase C (1-16:1, 2-16:1), cytoplasm, EC 3.1.4.11
   H2O + 1-phosphatidyl-1D-myo-inositol 4,5-bisphosphate (1-16:1, 2-16:1) -> H+ + 1D-myo-inositol 1,4,5-trisphosphate + diglyceride (1-16:1, 2-16:1)  (cytoplasm)
   Genes: COBRAProtein877 [PLC1]
   Evidence: PMID 17382260

67. PI 4,5-P2 phospholipase C (1-18:0, 2-16:1), cytoplasm, EC 3.1.4.11
   H2O + 1-phosphatidyl-1D-myo-inositol 4,5-bisphosphate (1-18:0, 2-16:1) -> H+ + 1D-myo-inositol 1,4,5-trisphosphate + diglyceride (1-18:0, 2-16:1)  (cytoplasm)
   Genes: COBRAProtein877 [PLC1]
   Evidence: PMID 17382260

68. PI 4,5-P2 phospholipase C (1-18:1, 2-16:1), cytoplasm, EC 3.1.4.11
   H2O + 1-phosphatidyl-1D-myo-inositol 4,5-bisphosphate (1-18:1, 2-16:1) -> H+ + 1D-myo-inositol 1,4,5-trisphosphate + diglyceride (1-18:1, 2-16:1)  (cytoplasm)
   Genes: COBRAProtein877 [PLC1]
   Evidence: PMID 17382260

69. PI 4,5-P2 phospholipase C (1-16:0, 2-18:1), cytoplasm, EC 3.1.4.11
   H2O + 1-phosphatidyl-1D-myo-inositol 4,5-bisphosphate (1-16:0, 2-18:1) -> H+ + 1D-myo-inositol 1,4,5-trisphosphate + diglyceride (1-16:0, 2-18:1)  (cytoplasm)
   Genes: COBRAProtein877 [PLC1]
   Evidence: PMID 17382260

70. PI 4,5-P2 phospholipase C (1-16:1, 2-18:1), cytoplasm, EC 3.1.4.11
   H2O + 1-phosphatidyl-1D-myo-inositol 4,5-bisphosphate (1-16:1, 2-18:1) -> H+ + 1D-myo-inositol 1,4,5-trisphosphate + diglyceride (1-16:1, 2-18:1)  (cytoplasm)
   Genes: COBRAProtein877 [PLC1]
   Evidence: PMID 17382260

71. PI 4,5-P2 phospholipase C (1-18:0, 2-18:1), cytoplasm, EC 3.1.4.11
   H2O + 1-phosphatidyl-1D-myo-inositol 4,5-bisphosphate (1-18:0, 2-18:1) -> H+ + 1D-myo-inositol 1,4,5-trisphosphate + diglyceride (1-18:0, 2-18:1)  (cytoplasm)
   Genes: COBRAProtein877 [PLC1]
   Evidence: PMID 17382260

72. PI 4,5-P2 phospholipase C (1-18:1, 2-18:1), cytoplasm, EC 3.1.4.11
   H2O + 1-phosphatidyl-1D-myo-inositol 4,5-bisphosphate (1-18:1, 2-18:1) -> H+ + 1D-myo-inositol 1,4,5-trisphosphate + diglyceride (1-18:1, 2-18:1)  (cytoplasm)
   Genes: COBRAProtein877 [PLC1]
   Evidence: PMID 17382260

73. PI 3-P phosphatase (1-16:0, 2-16:1), ER membrane, EC 3.1.3.-
   H2O + 1-phosphatidyl-1D-myo-inositol 3-phosphate (1-16:0, 2-16:1) -> phosphate + 1-phosphatidyl-1D-myo-inositol (1-16:0, 2-16:1)  (endoplasmic reticulum membrane)
   Genes: COBRAProtein554 [SAC1]
   Evidence: PMID 22345606

74. PI 3-P phosphatase (1-16:1, 2-16:1), ER membrane, EC 3.1.3.-
   H2O + 1-phosphatidyl-1D-myo-inositol 3-phosphate (1-16:1, 2-16:1) -> phosphate + 1-phosphatidyl-1D-myo-inositol (1-16:1, 2-16:1)  (endoplasmic reticulum membrane)
   Genes: COBRAProtein554 [SAC1]
   Evidence: PMID 22345606

75. PI 3-P phosphatase (1-18:0, 2-16:1), ER membrane, EC 3.1.3.-
   H2O + 1-phosphatidyl-1D-myo-inositol 3-phosphate (1-18:0, 2-16:1) -> phosphate + 1-phosphatidyl-1D-myo-inositol (1-18:0, 2-16:1)  (endoplasmic reticulum membrane)
   Genes: COBRAProtein554 [SAC1]
   Evidence: PMID 22345606

76. PI 3-P phosphatase (1-18:1, 2-16:1), ER membrane, EC 3.1.3.-
   H2O + 1-phosphatidyl-1D-myo-inositol 3-phosphate (1-18:1, 2-16:1) -> phosphate + 1-phosphatidyl-1D-myo-inositol (1-18:1, 2-16:1)  (endoplasmic reticulum membrane)
   Genes: COBRAProtein554 [SAC1]
   Evidence: PMID 22345606

77. PI 3-P phosphatase (1-16:0, 2-18:1), ER membrane, EC 3.1.3.-
   H2O + 1-phosphatidyl-1D-myo-inositol 3-phosphate (1-16:0, 2-18:1) -> phosphate + 1-phosphatidyl-1D-myo-inositol (1-16:0, 2-18:1)  (endoplasmic reticulum membrane)
   Genes: COBRAProtein554 [SAC1]
   Evidence: PMID 22345606

78. PI 3-P phosphatase (1-16:1, 2-18:1), ER membrane, EC 3.1.3.-
   H2O + 1-phosphatidyl-1D-myo-inositol 3-phosphate (1-16:1, 2-18:1) -> phosphate + 1-phosphatidyl-1D-myo-inositol (1-16:1, 2-18:1)  (endoplasmic reticulum membrane)
   Genes: COBRAProtein554 [SAC1]
   Evidence: PMID 22345606

79. PI 3-P phosphatase (1-18:0, 2-18:1), ER membrane, EC 3.1.3.-
   H2O + 1-phosphatidyl-1D-myo-inositol 3-phosphate (1-18:0, 2-18:1) -> phosphate + 1-phosphatidyl-1D-myo-inositol (1-18:0, 2-18:1)  (endoplasmic reticulum membrane)
   Genes: COBRAProtein554 [SAC1]
   Evidence: PMID 22345606

80. PI 3-P phosphatase (1-18:1, 2-18:1), ER membrane, EC 3.1.3.-
   H2O + 1-phosphatidyl-1D-myo-inositol 3-phosphate (1-18:1, 2-18:1) -> phosphate + 1-phosphatidyl-1D-myo-inositol (1-18:1, 2-18:1)  (endoplasmic reticulum membrane)
   Genes: COBRAProtein554 [SAC1]
   Evidence: PMID 22345606

81. PI 3-P phosphatase (1-16:0, 2-16:1), Golgi membrane, EC 3.1.3.-
   H2O + 1-phosphatidyl-1D-myo-inositol 3-phosphate (1-16:0, 2-16:1) -> phosphate + 1-phosphatidyl-1D-myo-inositol (1-16:0, 2-16:1)  (Golgi membrane)
   Genes: COBRAProtein554 [SAC1]
   Evidence: PMID 22345606

82. phosphatidylinositol 4-kinase (1-16:0, 2-16:1), Golgi membrane, EC 2.7.1.67
   1-phosphatidyl-1D-myo-inositol (1-16:0, 2-16:1) + ATP -> H+ + ADP + 1-phosphatidyl-1D-myo-inositol 4-phosphate (1-16:0, 2-16:1)  (Golgi membrane)
   Genes: COBRAProtein211 [FRQ1] and COBRAProtein739 [PIK1]
   Evidence: PMID 22345606

83. PI 4-P phosphatase (1-16:0, 2-16:1), Golgi membrane, EC 3.1.3.-
   H2O + 1-phosphatidyl-1D-myo-inositol 4-phosphate (1-16:0, 2-16:1) -> phosphate + 1-phosphatidyl-1D-myo-inositol (1-16:0, 2-16:1)  (Golgi membrane)
   Genes: COBRAProtein554 [SAC1]
   Evidence: PMID 22345606

84. PI 3-P phosphatase (1-16:1, 2-16:1), Golgi membrane, EC 3.1.3.-
   H2O + 1-phosphatidyl-1D-myo-inositol 3-phosphate (1-16:1, 2-16:1) -> phosphate + 1-phosphatidyl-1D-myo-inositol (1-16:1, 2-16:1)  (Golgi membrane)
   Genes: COBRAProtein554 [SAC1]
   Evidence: PMID 22345606

85. phosphatidylinositol 4-kinase (1-16:1, 2-16:1), Golgi membrane, EC 2.7.1.67
   ATP + 1-phosphatidyl-1D-myo-inositol (1-16:1, 2-16:1) -> H+ + ADP + 1-phosphatidyl-1D-myo-inositol 4-phosphate (1-16:1, 2-16:1)  (Golgi membrane)
   Genes: COBRAProtein211 [FRQ1] and COBRAProtein739 [PIK1]
   Evidence: PMID 22345606

86. PI 4-P phosphatase (1-16:1, 2-16:1), Golgi membrane, EC 3.1.3.-
   H2O + 1-phosphatidyl-1D-myo-inositol 4-phosphate (1-16:1, 2-16:1) -> phosphate + 1-phosphatidyl-1D-myo-inositol (1-16:1, 2-16:1)  (Golgi membrane)
   Genes: COBRAProtein554 [SAC1]
   Evidence: PMID 22345606

87. PI 3-P phosphatase (1-18:0, 2-16:1), Golgi membrane, EC 3.1.3.-
   H2O + 1-phosphatidyl-1D-myo-inositol 3-phosphate (1-18:0, 2-16:1) -> phosphate + 1-phosphatidyl-1D-myo-inositol (1-18:0, 2-16:1)  (Golgi membrane)
   Genes: COBRAProtein554 [SAC1]
   Evidence: PMID 22345606

88. phosphatidylinositol 4-kinase (1-18:0, 2-16:1), Golgi membrane, EC 2.7.1.67
   ATP + 1-phosphatidyl-1D-myo-inositol (1-18:0, 2-16:1) -> H+ + ADP + 1-phosphatidyl-1D-myo-inositol 4-phosphate (1-18:0, 2-16:1)  (Golgi membrane)
   Genes: COBRAProtein211 [FRQ1] and COBRAProtein739 [PIK1]
   Evidence: PMID 22345606

89. PI 4-P phosphatase (1-18:0, 2-16:1), Golgi membrane, EC 3.1.3.-
   H2O + 1-phosphatidyl-1D-myo-inositol 4-phosphate (1-18:0, 2-16:1) -> phosphate + 1-phosphatidyl-1D-myo-inositol (1-18:0, 2-16:1)  (Golgi membrane)
   Genes: COBRAProtein554 [SAC1]
   Evidence: PMID 22345606

90. PI 3-P phosphatase (1-18:1, 2-16:1), Golgi membrane, EC 3.1.3.-
   H2O + 1-phosphatidyl-1D-myo-inositol 3-phosphate (1-18:1, 2-16:1) -> phosphate + 1-phosphatidyl-1D-myo-inositol (1-18:1, 2-16:1)  (Golgi membrane)
   Genes: COBRAProtein554 [SAC1]
   Evidence: PMID 22345606

91. phosphatidylinositol 4-kinase (1-18:1, 2-16:1), Golgi membrane, EC 2.7.1.67
   ATP + 1-phosphatidyl-1D-myo-inositol (1-18:1, 2-16:1) -> H+ + ADP + 1-phosphatidyl-1D-myo-inositol 4-phosphate (1-18:1, 2-16:1)  (Golgi membrane)
   Genes: COBRAProtein211 [FRQ1] and COBRAProtein739 [PIK1]
   Evidence: PMID 22345606

92. PI 4-P phosphatase (1-18:1, 2-16:1), Golgi membrane, EC 3.1.3.-
   H2O + 1-phosphatidyl-1D-myo-inositol 4-phosphate (1-18:1, 2-16:1) -> phosphate + 1-phosphatidyl-1D-myo-inositol (1-18:1, 2-16:1)  (Golgi membrane)
   Genes: COBRAProtein554 [SAC1]
   Evidence: PMID 22345606

93. PI 3-P phosphatase (1-16:0, 2-18:1), Golgi membrane, EC 3.1.3.-
   H2O + 1-phosphatidyl-1D-myo-inositol 3-phosphate (1-16:0, 2-18:1) -> phosphate + 1-phosphatidyl-1D-myo-inositol (1-16:0, 2-18:1)  (Golgi membrane)
   Genes: COBRAProtein554 [SAC1]
   Evidence: PMID 22345606

94. phosphatidylinositol 4-kinase (1-16:0, 2-18:1), Golgi membrane, EC 2.7.1.67
   ATP + 1-phosphatidyl-1D-myo-inositol (1-16:0, 2-18:1) -> H+ + ADP + 1-phosphatidyl-1D-myo-inositol 4-phosphate (1-16:0, 2-18:1)  (Golgi membrane)
   Genes: COBRAProtein211 [FRQ1] and COBRAProtein739 [PIK1]
   Evidence: PMID 22345606

95. PI 4-P phosphatase (1-16:0, 2-18:1), Golgi membrane, EC 3.1.3.-
   H2O + 1-phosphatidyl-1D-myo-inositol 4-phosphate (1-16:0, 2-18:1) -> phosphate + 1-phosphatidyl-1D-myo-inositol (1-16:0, 2-18:1)  (Golgi membrane)
   Genes: COBRAProtein554 [SAC1]
   Evidence: PMID 22345606

96. PI 3-P phosphatase (1-16:1, 2-18:1), Golgi membrane, EC 3.1.3.-
   H2O + 1-phosphatidyl-1D-myo-inositol 3-phosphate (1-16:1, 2-18:1) -> phosphate + 1-phosphatidyl-1D-myo-inositol (1-16:1, 2-18:1)  (Golgi membrane)
   Genes: COBRAProtein554 [SAC1]
   Evidence: PMID 22345606

97. phosphatidylinositol 4-kinase (1-16:1, 2-18:1), Golgi membrane, EC 2.7.1.67
   ATP + 1-phosphatidyl-1D-myo-inositol (1-16:1, 2-18:1) -> H+ + ADP + 1-phosphatidyl-1D-myo-inositol 4-phosphate (1-16:1, 2-18:1)  (Golgi membrane)
   Genes: COBRAProtein211 [FRQ1] and COBRAProtein739 [PIK1]
   Evidence: PMID 22345606

98. PI 4-P phosphatase (1-16:1, 2-18:1), Golgi membrane, EC 3.1.3.-
   H2O + 1-phosphatidyl-1D-myo-inositol 4-phosphate (1-16:1, 2-18:1) -> phosphate + 1-phosphatidyl-1D-myo-inositol (1-16:1, 2-18:1)  (Golgi membrane)
   Genes: COBRAProtein554 [SAC1]
   Evidence: PMID 22345606

99. PI 3-P phosphatase (1-18:0, 2-18:1), Golgi membrane, EC 3.1.3.-
   H2O + 1-phosphatidyl-1D-myo-inositol 3-phosphate (1-18:0, 2-18:1) -> phosphate + 1-phosphatidyl-1D-myo-inositol (1-18:0, 2-18:1)  (Golgi membrane)
   Genes: COBRAProtein554 [SAC1]
   Evidence: PMID 22345606

100. phosphatidylinositol 4-kinase (1-18:0, 2-18:1), Golgi membrane, EC 2.7.1.67
   ATP + 1-phosphatidyl-1D-myo-inositol (1-18:0, 2-18:1) -> H+ + ADP + 1-phosphatidyl-1D-myo-inositol 4-phosphate (1-18:0, 2-18:1)  (Golgi membrane)
   Genes: COBRAProtein211 [FRQ1] and COBRAProtein739 [PIK1]
   Evidence: PMID 22345606

101. PI 4-P phosphatase (1-18:0, 2-18:1), Golgi membrane, EC 3.1.3.-
   H2O + 1-phosphatidyl-1D-myo-inositol 4-phosphate (1-18:0, 2-18:1) -> phosphate + 1-phosphatidyl-1D-myo-inositol (1-18:0, 2-18:1)  (Golgi membrane)
   Genes: COBRAProtein554 [SAC1]
   Evidence: PMID 22345606

102. PI 3-P phosphatase (1-18:1, 2-18:1), Golgi membrane, EC 3.1.3.-
   H2O + 1-phosphatidyl-1D-myo-inositol 3-phosphate (1-18:1, 2-18:1) -> phosphate + 1-phosphatidyl-1D-myo-inositol (1-18:1, 2-18:1)  (Golgi membrane)
   Genes: COBRAProtein554 [SAC1]
   Evidence: PMID 22345606

103. phosphatidylinositol 4-kinase (1-18:1, 2-18:1), Golgi membrane, EC 2.7.1.67
   ATP + 1-phosphatidyl-1D-myo-inositol (1-18:1, 2-18:1) -> H+ + ADP + 1-phosphatidyl-1D-myo-inositol 4-phosphate (1-18:1, 2-18:1)  (Golgi membrane)
   Genes: COBRAProtein211 [FRQ1] and COBRAProtein739 [PIK1]
   Evidence: PMID 22345606

104. PI 4-P phosphatase (1-18:1, 2-18:1), Golgi membrane, EC 3.1.3.-
   H2O + 1-phosphatidyl-1D-myo-inositol 4-phosphate (1-18:1, 2-18:1) -> phosphate + 1-phosphatidyl-1D-myo-inositol (1-18:1, 2-18:1)  (Golgi membrane)
   Genes: COBRAProtein554 [SAC1]
   Evidence: PMID 22345606

105. PI 3,5-P2 phosphatase (1-16:0, 2-16:1), cell envelope, EC 3.1.3.-, 3.1.3.36
   H2O + 1-phosphatidyl-1D-myo-inositol 3,5-bisphosphate (1-16:0, 2-16:1) -> 1-phosphatidyl-1D-myo-inositol 3-phosphate (1-16:0, 2-16:1) + phosphate  (cell envelope)
   Genes: COBRAProtein726 [INP52] or COBRAProtein798 [INP53]
   Evidence: PMID 22345606

106. PI 3-P phosphatase (1-16:0, 2-16:1), cell envelope, EC 3.1.3.-, 3.1.3.36
   H2O + 1-phosphatidyl-1D-myo-inositol 3-phosphate (1-16:0, 2-16:1) -> 1-phosphatidyl-1D-myo-inositol (1-16:0, 2-16:1) + phosphate  (cell envelope)
   Genes: COBRAProtein726 [INP52] or COBRAProtein798 [INP53]
   Evidence: PMID 22345606

Subsystem: Inositol phosphate metabolism